# 1-Acyl-sn-glycero-3-phosphoglycerol (N-C12:0) metabolism (SMP0699187)

Organism: Yersinia pestis
Category: Metabolite Pathway / Metabolic
Propagated by homology from SMP0653493

## Description
The metabolism of 1-Acyl-sn-glycero-3-phosphoethanolamine compounds represents a tightly coordinated sequence of biosynthetic and degradative processes that connect lipid metabolism with central carbon pathways such as glycolysis. The pathway typically begins with the formation of glycerol 3-phosphate, generated through the NADPH-dependent reduction of dihydroxyacetone phosphate (DHAP) by glycerol-3-phosphate dehydrogenase, linking the lipid pathway to glycolytic intermediates. This glycerol 3-phosphate then serves as a foundational scaffold for phospholipid biosynthesis. In the first acylation step, glycerol-3-phosphate acyltransferase transfers an acyl group from a corresponding acyl-CoA (such as lauroyl-, myristoyl-, or palmitoyl-CoA) to the sn-1 position, producing a lysophosphatidic acid (LysoPA) species. A second acyl chain, typically unsaturated, is added at the sn-2 position by 1-acylglycerol-3-phosphate O-acyltransferase, forming a fully acylated phosphatidic acid (PA). This PA is then activated by CDP-diglyceride synthetase using cytidine triphosphate (CTP) to yield CDP-diacylglycerol (CDP-DG), a key intermediate in the biosynthesis of phospholipids. Through the action of phosphatidylserine synthase, L-serine is incorporated to form phosphatidylserine (PS), which is subsequently decarboxylated by phosphatidylserine decarboxylase to produce phosphatidylethanolamine (PE). This PE can then undergo N-acylation of its ethanolamine headgroup, catalyzed by phospholipase A1, which transfers an additional acyl group (often saturated) from an acyl-CoA to form 1-Acyl-sn-glycero-3-phosphoethanolamine (N-acyl-PE). At this point, the N-acyl-PE molecule may function as a membrane-associated signaling or structural lipid. However, it can also be routed back into central metabolism. Glycerophosphoryl diester phosphodiesterase hydrolyzes the compound to yield 1-acyl-sn-glycerol 3-phosphate, ethanolamine, and a proton. The liberated ethanolamine is further catabolized by ethanolamine ammonia-lyase, which converts it into acetaldehyde and ammonia. Acetaldehyde is then oxidized by acetaldehyde dehydrogenase in the presence of NAD⁺ and Coenzyme A to form acetyl-CoA, a core metabolic intermediate that feeds directly into the TCA cycle or glycolysis via the acetyl-CoA.